Arginine and proline metabolism in Escherichia coli (genome 562.46712)
Subsystem of BiGGr 562_46712, a genome-scale metabolic model of Escherichia coli (genome 562.46712). It holds 38 reactions and 39 genes.
The model file names no subsystems; reactions are grouped by the subsystem or pathway that their identifiers have in BiGG, VMH, KEGG or MetaCyc, so a group may be only a fragment of its pathway.

1. acetylornithine deacetylase (ACODA), EC 3.5.1.14, 3.5.1.16
   N(2)-acetyl-L-ornithine + H2O -> acetate + L-ornithinium(1+)  (cytosol)
   Genes: HACGFLCL_05283
   Rhea 15941

2. ornithine carbamoyltransferase (OCBT2i)
   carbamoyl phosphate(2-) + L-ornithinium(1+) <-> L-citrulline + hydron + phosphate  (cytosol)
   Genes: HACGFLCL_04958 or HACGFLCL_04958
   Rhea 19513

3. argininosuccinate synthase (ARGSS), EC 6.3.4.5
   L-aspartate(1-) + ATP(4-) + L-citrulline -> adenosine 5'-monophosphate(2-) + (N(omega)-L-arginino)succinate(1-) + hydron + diphosphate(3-)  (cytosol)
   Genes: HACGFLCL_00641
   Rhea 10932

4. argininosuccinate lyase (ARGSL), EC 4.3.2.1
   (N(omega)-L-arginino)succinate(1-) <-> L-argininium(1+) + fumarate(2-)  (cytosol)
   Genes: HACGFLCL_05280
   Rhea 24020

5. arginine decarboxylase (ARGDC), EC 4.1.1.19
   L-argininium(1+) + hydron -> agmatinium(2+) + CO2  (cytosol)
   Genes: HACGFLCL_05093
   Rhea 17641

6. agmatinase (AGMT), EC 3.5.3.11
   agmatinium(2+) + H2O -> 1,4-butanediammonium + carbamimidic acid  (cytosol)
   Genes: HACGFLCL_00871
   Rhea 13929

7. Putrescine Transaminase (PTRCTA), EC 2.6.1.29, 2.6.1.82
   2-oxoglutarate(2-) + 1,4-butanediammonium -> 4-ammoniobutanal + L-glutamate(1-)  (cytosol)
   Genes: HACGFLCL_00742
   Rhea 23816

8. Aminobutyraldehyde dehydrogenase (ABUTD), EC 1.2.1.-, 1.2.1.19, 1.2.1.3
   4-ammoniobutanal + H2O + NAD(1-) -> gamma-aminobutyric acid + 2 hydron + NADH(2-)  (cytosol)
   Genes: HACGFLCL_02903
   Rhea 19105

9. 4-aminobutyrate transaminase (ABTA), EC 2.6.1.19
   gamma-aminobutyric acid + 2-oxoglutarate(2-) -> L-glutamate(1-) + 4-oxobutanoate  (cytosol)
   Genes: HACGFLCL_01178 or HACGFLCL_03002
   Rhea 23352

10. acetylornithine transaminase (ACOTA), EC 2.6.1.11
   N(2)-acetyl-L-ornithine + 2-oxoglutarate(2-) <-> 2-acetamido-5-oxopentanoate + L-glutamate(1-)  (cytosol)
   Genes: HACGFLCL_02420 or HACGFLCL_00472 or HACGFLCL_01178 or HACGFLCL_03002
   Rhea 18049

11. N-acetyl-g-glutamyl-phosphate reductase (AGPR), EC 1.2.1.38
   2-acetamido-5-oxopentanoate + NADP(3-) + phosphate <-> N-acetyl-L-gamma-glutamyl phosphate(3-) + hydron + NADPH(4-)  (cytosol)
   Genes: HACGFLCL_05282
   Rhea 21588

12. glutamate-5-semialdehyde dehydrogenase (G5SD), EC 1.2.1.41
   L-gamma-glutamyl phosphate(2-) + hydron + NADPH(4-) -> L-glutamic 5-semialdehyde zwitterion + NADP(3-) + phosphate  (cytosol)
   Genes: HACGFLCL_04554
   Rhea 19541

13. L-glutamate 5-semialdehyde dehydratase (spontaneous) (G5SADs)
   L-glutamic 5-semialdehyde zwitterion -> (S)-1-pyrroline-5-carboxylate + H2O + hydron  (cytosol)
   Genes: none (spontaneous)
   Rhea 28234

14. adenosylmethionine decarboxylase (ADMDC), EC 4.1.1.50
   (S)-S-adenosyl-L-methionine + hydron -> S-adenosylmethioninaminium + CO2  (cytosol)
   Genes: HACGFLCL_04702

15. spermidine synthase (SPMS), EC 2.5.1.16
   S-adenosylmethioninaminium + 1,4-butanediammonium -> 5'-S-methyl-5'-thioadenosine + hydron + spermidine(3+)  (cytosol)
   Genes: HACGFLCL_04701
   Rhea 12721

16. methylthioadenosine nucleosidase (MTAN), EC 3.2.2.16, 3.2.2.9
   5'-S-methyl-5'-thioadenosine + H2O -> S-methyl-5-thio-D-ribofuranose + adenine  (cytosol)
   Genes: HACGFLCL_04663
   Rhea 13617

17. pyrroline-5-carboxylate reductase (P5CR), EC 1.5.1.2
   (S)-1-pyrroline-5-carboxylate + 2 hydron + NADPH(4-) -> NADP(3-) + L-proline  (cytosol)
   Genes: HACGFLCL_04357
   Rhea 14109

18. succinate-semialdehyde dehydrogenase (NADP) (SSALy), EC 1.2.1.16, 1.2.1.79
   H2O + NADP(3-) + 4-oxobutanoate -> 2 hydron + NADPH(4-) + succinate(2-)  (cytosol)
   Genes: HACGFLCL_02815 or HACGFLCL_01179
   Rhea 13213

19. Succinylarginine dihydrolase (SADH), EC 3.5.3.23
   2 H2O + 2 hydron + N(2)-(3-carboxylatopropionyl)-L-arginine(1-) -> CO2 + 2 ammonium + N(2)-succinyl-L-ornithinate(1-)  (cytosol)
   Genes: HACGFLCL_02423
   Rhea 19533

20. Succinylornithine transaminase (SOTA), EC 2.6.1.81
   2-oxoglutarate(2-) + N(2)-succinyl-L-ornithinate(1-) -> L-glutamate(1-) + N-succinyl-L-glutamic 5-semialdehyde(2-)  (cytosol)
   Genes: HACGFLCL_02420
   Rhea 16953

21. glutamate 5-kinase (GLU5K), EC 2.7.2.11
   ATP(4-) + L-glutamate(1-) -> ADP(3-) + L-gamma-glutamyl phosphate(2-)  (cytosol)
   Genes: HACGFLCL_04555
   Rhea 14877

22. N-acetylglutamate synthase (ACGS), EC 2.3.1.1
   acetyl-CoA(4-) + L-glutamate(1-) -> N-acetyl-L-glutamate(2-) + coenzyme A(4-) + hydron  (cytosol)
   Genes: HACGFLCL_01015
   Rhea 24292

23. acetylglutamate kinase (ACGK), EC 2.7.2.8
   N-acetyl-L-glutamate(2-) + ATP(4-) -> N-acetyl-L-gamma-glutamyl phosphate(3-) + ADP(3-)  (cytosol)
   Genes: HACGFLCL_05281
   Rhea 14629

24. Ornithine Decarboxylase (ORNDC), EC 4.1.1.17
   hydron + L-ornithinium(1+) -> CO2 + 1,4-butanediammonium  (cytosol)
   Genes: HACGFLCL_00844 or HACGFLCL_04062
   Rhea 22964

25. Succinylglutamic semialdehyde dehydrogenase (SGSAD), EC 1.2.1.71
   H2O + NAD(1-) + N-succinyl-L-glutamic 5-semialdehyde(2-) -> 2 hydron + NADH(2-) + N-(3-carboxylatopropanoyl)-L-glutamate(3-)  (cytosol)
   Genes: HACGFLCL_02422
   Rhea 10812

26. Succinylglutamate desuccinylase (SGDS), EC 3.5.1.96
   H2O + N-(3-carboxylatopropanoyl)-L-glutamate(3-) -> L-glutamate(1-) + succinate(2-)  (cytosol)
   Genes: HACGFLCL_02424
   Rhea 15169

27. Proline dehydrogenase (q8) (PROD3)
   L-proline + ubiquinone-8 -> (S)-1-pyrroline-5-carboxylate + hydron + ubiquinol-8  (cytosol)
   Genes: HACGFLCL_03615

28. 1-pyrroline-5-carboxylate dehydrogenase (P5CD), EC 1.2.1.88, 1.5.1.12
   (S)-1-pyrroline-5-carboxylate + 2 H2O + NAD(1-) -> L-glutamate(1-) + hydron + NADH(2-)  (cytosol)
   Genes: HACGFLCL_03615
   Rhea 16417

29. Glutathionylspermidine synthetase (GSPMDS), EC 6.3.1.8, 6.3.1.9
   ATP(4-) + glutathionate(1-) + spermidine(3+) -> ADP(3-) + glutathionylspermidinium(2+) + hydron + phosphate  (cytosol)
   Genes: HACGFLCL_00821
   Rhea 21272

30. Glutathionylspermidine amidase (GSPMDA), EC 3.5.1.-, 3.5.1.78
   glutathionylspermidinium(2+) + H2O -> glutathionate(1-) + spermidine(3+)  (cytosol)
   Genes: HACGFLCL_00821
   Rhea 17173

31. Spermidine acetyltransferase (SPMDAT1), EC 2.3.1.57
   acetyl-CoA(4-) + spermidine(3+) -> N(1)-acetylspermidinium(2+) + coenzyme A(4-) + hydron  (cytosol)
   Genes: HACGFLCL_02589
   Rhea 28150

32. Spermidine acetyltransferase (N8) (SPMDAT2), EC 2.3.1.57, 2.6.1.29
   acetyl-CoA(4-) + spermidine(3+) -> coenzyme A(4-) + hydron + N(8)-acetylspermidinium(2+)  (cytosol)
   Genes: HACGFLCL_02589
   Rhea 28270

33. aminopropylcadaverine synthase (APCS), EC 2.5.1, 2.5.1.16
   cadaverine(2+) + S-adenosylmethioninaminium -> 5'-S-methyl-5'-thioadenosine + hydron + aminopropylcadaverine(3+)  (cytosol)
   Genes: HACGFLCL_04701
   Rhea 33387

34. succinate-semialdehyde dehydrogenase (NAD) (SSALx), EC 1.2.1.16, 1.2.1.24
   H2O + NAD(1-) + 4-oxobutanoate -> 2 hydron + NADH(2-) + succinate(2-)  (cytosol)
   Genes: HACGFLCL_02815
   Rhea 13217

35. Arginine succinyltransferase (AST), EC 2.3.1.109
   L-argininium(1+) + succinyl-CoA(5-) -> coenzyme A(4-) + hydron + N(2)-(3-carboxylatopropionyl)-L-arginine(1-)  (cytosol)
   Genes: HACGFLCL_02421
   Rhea 15185

36. carbamoyl-phosphate synthase (glutamine-hydrolysing) (CBPS), EC 6.3.5.5
   2 ATP(4-) + L-glutamine + H2O + hydrogencarbonate -> 2 ADP(3-) + carbamoyl phosphate(2-) + L-glutamate(1-) + 2 hydron + phosphate  (cytosol)
   Genes: HACGFLCL_04789 and HACGFLCL_04788
   Rhea 18633

37. arginine decarboxylase (ARGDCpp), EC 4.1.1.19
   L-argininium(1+) + hydron -> agmatinium(2+) + CO2  (periplasm)
   Genes: HACGFLCL_00869
   Rhea 17641

38. aminopeptidase (pro-gly) (AMPTASEPG)
   H2O + L-prolinylglycine zwitterion -> glycine + L-proline  (cytosol)
   Genes: HACGFLCL_01318 or HACGFLCL_03762 or HACGFLCL_04952 or HACGFLCL_04560
   Rhea 28799